CFT073 (PaulineGHG/aucomana): factor 430 biosynthesis
Organism: an organism or community that the file does not name
3 reactions and 4 genes.

- S-adenosyl-L-methionine + uroporphyrinogen-III => H+ + S-adenosyl-L-homocysteine + precorrin-1 in the cytosol. Siroheme synthase, encoded by (c2197) or (c4722) or (c4144) or (c4263).
- S-adenosyl-L-methionine + precorrin-1 => S-adenosyl-L-homocysteine + precorrin-2 in the cytosol. Putative uroporphyrin-III C-methyltransferase, encoded by (c4722) or (c4144) or (c2197) or (c4263).
- NAD+ + precorrin-2 => 2 H+ + sirohydrochlorin + NADH in the cytosol. Siroheme synthase, encoded by c4144.

Genes: c4144, c4722, c2197, c4263